Carbon fixation in photosynthetic organisms in Sulfurospirillum multivorans DSM 12446
Subsystem of KBase model GCF_000568815.1, a genome-scale metabolic model of Sulfurospirillum multivorans DSM 12446. It holds 3 reactions and 3 genes.
The model file names no subsystems; reactions are grouped by the subsystem or pathway that their identifiers have in BiGG, VMH, KEGG or MetaCyc, so a group may be only a fragment of its pathway.

reaction | equation | compartment | EC | gene rule | PMID
Sedoheptulose 1,7-bisphosphate D-glyceraldehyde-3-phosphate-lyase | Sedoheptulose 1,7-bisphosphate <-> Glycerone-phosphate + D-Erythrose4-phosphate | cytosol | 4.1.2.-, 4.1.2.13 | SMUL_RS09550 | -
D-Fructose 6-phosphate:D-glyceraldehyde-3-phosphate glycolaldehyde transferase | D-fructose-6-phosphate + Glyceraldehyde3-phosphate <-> D-Xylulose5-phosphate + D-Erythrose4-phosphate | cytosol | 2.2.1.1 | SMUL_RS13290 | -
D-fructose-6-phosphate D-erythrose-4-phosphate-lyase (adding phosphate; acetyl-phosphate-forming) | Phosphate + D-fructose-6-phosphate -> H2O + Acetylphosphate + D-Erythrose4-phosphate | cytosol | 4.1.2.22 | SMUL_RS02210 | -

Genes: SMUL_RS09550, SMUL_RS02210, SMUL_RS13290